One subsystem of filtered-Reactions.tbl (DriesClose/Validation-PaRMMoSaHN), a genome-scale metabolic model of an organism or community that the file does not name: 3 reactions and 4 genes.

- Acetyl-CoA + carboxybiotin → Malonyl-CoA + BIOT in the cytosol. Acetyl-CoA carbon-dioxide ligase (EC 2.1.3.15), encoded by KDHFCO_09220 and KDHFCO_09225.
- ATP + H2CO3 + Holo-[carboxylase] → Phosphate + H+ + ADP + Carboxybiotin-carboxyl-carrier protein in the cytosol. biotin-carboxyl-carrier-protein:carbon-dioxide ligase (ADP-forming) (EC 6.3.4.14), encoded by KDHFCO_03370 or KDHFCO_09230.
- Acetyl-CoA + Carboxybiotin-carboxyl-carrier protein → Malonyl-CoA + Holo-[carboxylase] in the cytosol. Acetyl-CoA:carbon-dioxide ligase (ADP-forming) (EC 2.1.3.15), encoded by KDHFCO_09220 and KDHFCO_09225.

Subsystem: glyoxylate assimilation